Cardiolipin Biosynthesis CL(16:1(9Z)/16:1(9Z)/20:4(5Z,8Z,11Z,14Z)/18:0) (SMP0027565, PW028442)

Organism: Homo sapiens
Category: Metabolic

Reactions and transport:
1. NADH + Dihydroxyacetone phosphate + Hydrogen Ion => NAD + Glycerol 3-phosphate; enzyme: Glycerol-3-phosphate dehydrogenase [NAD(+)], cytoplasmic (GPD1)
2. Palmitoleyl-CoA + Glycerol 3-phosphate => Coenzyme A + LPA(16:1(9Z)/0:0); enzyme: Glycerol-3-phosphate acyltransferase 1, mitochondrial (GPAM)
3. LPA(16:1(9Z)/0:0) + Palmitoleyl-CoA => Coenzyme A + PA(16:1(9Z)/16:1(9Z)); enzyme: 1-acyl-sn-glycerol-3-phosphate acyltransferase epsilon (AGPAT5)
4. Cytidine triphosphate + PA(16:1(9Z)/16:1(9Z)) => CDP-DG(16:1(9Z)/16:1(9Z)) + Pyrophosphate; enzyme: Phosphatidate cytidylyltransferase 2 (CDS2); EC 2.7.7.41
5. CDP-DG(16:1(9Z)/16:1(9Z)) + Glycerol 3-phosphate => Cytidine monophosphate + PGP(16:1(9Z)/16:1(9Z)); enzyme: CDP-diacylglycerol--glycerol-3-phosphate 3-phosphatidyltransferase, mitochondrial (PGS1); EC 2.7.8.5
6. PGP(16:1(9Z)/16:1(9Z)) + Water => PG(16:1(9Z)/16:1(9Z)) + Phosphate; enzyme: Phosphatidylglycerophosphatase and protein-tyrosine phosphatase 1 (PTPMT1)
7. CDP-DG(20:4(5Z,8Z,11Z,14Z)/18:0) + PG(16:1(9Z)/16:1(9Z)) => Cytidine monophosphate + CL(16:1(9Z)/16:1(9Z)/20:4(5Z,8Z,11Z,14Z)/18:0); enzyme: Cardiolipin synthase (CRLS1)

Linked pathways:
Glycolysis via Dihydroxyacetone phosphate

Proteins:
Phosphatidate cytidylyltransferase 2 (CDS2, O95674); Cardiolipin synthase (CRLS1, Q9UJA2); CDP-diacylglycerol--glycerol-3-phosphate 3-phosphatidyltransferase, mitochondrial (PGS1, Q32NB8); Glycerol-3-phosphate acyltransferase 1, mitochondrial (GPAM, Q9HCL2); Glycerol-3-phosphate dehydrogenase [NAD(+)], cytoplasmic (GPD1, P21695); Phosphatidylglycerophosphatase and protein-tyrosine phosphatase 1 (PTPMT1, Q8WUK0); 1-acyl-sn-glycerol-3-phosphate acyltransferase epsilon (AGPAT5, Q9NUQ2)

Metabolites:
CDP-DG(16:1(9Z)/16:1(9Z)); CDP-DG(20:4(5Z,8Z,11Z,14Z)/18:0); CL(16:1(9Z)/16:1(9Z)/20:4(5Z,8Z,11Z,14Z)/18:0); Coenzyme A; Cytidine monophosphate; Cytidine triphosphate; Dihydroxyacetone phosphate; Glycerol 3-phosphate; Hydrogen Ion; LPA(16:1(9Z)/0:0); NAD; NADH; PA(16:1(9Z)/16:1(9Z)); PG(16:1(9Z)/16:1(9Z)); PGP(16:1(9Z)/16:1(9Z)); Palmitoleyl-CoA; Phosphate; Pyrophosphate; Water

Summary:
Cardiolipin (CL) is an important component of the inner mitochondrial membrane where it constitutes about 20% of the total lipid composition. It is essential for the optimal function of numerous enzymes that are involved in mitochondrial energy metabolism. (Wikipedia) Cardiolipin biosynthesis occurs mainly in the mitochondria, but there also exists an alternative synthesis route for CDP-diacylglycerol that takes place in the endoplasmic reticulum. This second route may supplement this pathway. All membrane-localized enzymes are coloured dark green in the image. First, dihydroxyacetone phosphate (or glycerone phosphate) from glycolysis is used by the cytosolic enzyme glycerol-3-phosphate dehydrogenase [NAD(+)] to synthesize sn-glycerol 3-phosphate. Second, the mitochondrial outer membrane enzyme glycerol-3-phosphate acyltransferase esterifies an acyl-group to the sn-1 position of sn-glycerol 3-phosphate to form 1-acyl-sn-glycerol 3-phosphate (lysophosphatidic acid or LPA). Third, the enzyme 1-acyl-sn-glycerol-3-phosphate acyltransferase converts LPA into phosphatidic acid (PA or 1,2-diacyl-sn-glycerol 3-phosphate) by esterifying an acyl-group to the sn-2 position of the glycerol backbone. PA is then transferred to the inner mitochondrial membrane to continue cardiolipin synthesis. Fourth, magnesium-dependent phosphatidate cytidylyltransferase catalyzes the conversion of PA into CDP-diacylglycerol. Fifth, CDP-diacylglycerol--glycerol-3-phosphate 3-phosphatidyltransferase synthesizes phosphatidylglycerophosphate (PGP). Sixth, phosphatidylglycerophosphatase and protein-tyrosine phosphatase dephosphorylates PGP to form phosphatidylglycerol (PG). Last, cardiolipin synthase catalyzes the synthesis of cardiolipin by transferring a phosphatidyl group from a second CDP-diacylglycerol to PG. It requires a divalent metal cation cofactor.

References:
PMID 16678169, PMID 21173190, PMID 22409430, PMID 18238778, PMID 16460752, PMID 24549054, PMID 7772607, PMID 14702039, PMID 17974005